AGORA2 Rhodococcus equi ATCC 33707: Citric acid cycle
Organism: Rhodococcus equi ATCC 33707
20 reactions and 26 genes.

reaction | equation | compartment | EC | gene rule | PMID
aconitase (half-reaction A, Citrate hydro-lyase) | Citrate <=> cis-Aconitate + H2O | cytosol | 4.2.1.3 | g.26854.CDS.4417 | -
aconitase (half-reaction B, Isocitrate hydro-lyase) | cis-Aconitate + H2O <=> Isocitrate | cytosol | 4.2.1.3 | g.26854.CDS.4417 | -
Isocitrate Dehydrogenase (NADP) | Isocitrate + NADP+ => 2-Oxoglutarate + CO2 + NADPH | cytosol | 1.1.1.42 | 525370.3.2997_7.peg | -
2-oxoglutarate dehydrogenase | 2-Oxoglutarate + H+ + Thiamine diphosphate => 3-Carboxy-1-hydroxypropyl-ThPP + CO2 | cytosol | 1.2.4.2 | 525370.3.3804_12_11.peg or 525370.3.3804_12_11.peg | -
3-Carboxy-1-hydroxypropyl-ThPP:lipoamide | 3-Carboxy-1-hydroxypropyl-ThPP + lipoamide <=> S-Succinyldihydrolipoamide + Thiamine diphosphate | cytosol | 1.2.4.2 | 525370.3.3804_12_11.peg or 525370.3.3804_12_11.peg | -
Isocitrate lyase | Isocitrate => glyoxylate + Succinate | cytosol | 4.1.3.1 | 525370.3.1465_41.peg | -
succinate dehydrogenase | FAD + Succinate => FADH2 + Fumarate | cytosol | - | ((g.26854.CDS.3035)) or ((g.26854.CDS.3877)) or ((g.26854.CDS.1060 or g.26854.CDS.3607) and (g.26854.CDS.1162 or g.26854.CDS.3686)) or ((g.26854.CDS.3180 or g.26854.CDS.735 or g.26854.CDS.4290)) | -
fumarate reductase | Fumarate + Menaquinol 8 => Menaquinone 8 + Succinate | cytosol | 1.3.99.1 | 525370.3.1870_22.peg or 525370.3.1871_23.peg | -
succinate dehydrogenase (irreversible) (menaquinone8) | Menaquinone 8 + Succinate => Fumarate + Menaquinol 8 | cytosol | - | 525370.3.3007_33.peg or 525370.3.3008_29.peg | -
fumarate reductase | 2-Demethylmenaquinol 8 + Fumarate => 2-Demethylmenaquinone 8 + Succinate | cytosol | 1.3.99.1 | 525370.3.1870_22.peg or 525370.3.1871_23.peg | -
succinate dehydrogenase (irreversible) | Ubiquinone-8 + Succinate => Fumarate + Ubiquinol-8 | cytosol | 1.3.5.2 | 525370.3.3007_33.peg or 525370.3.3008_29.peg | -
fumarate reductase | Fumarate + Ubiquinol-8 => Ubiquinone-8 + Succinate | cytosol | 1.3.99.1 | - | -
succinyl-CoA synthetase (ADP-forming) | ATP + CoA + Succinate <=> ADP + phosphate + Succinyl-CoA | cytosol | 6.2.1.5 | 525370.3.3761_20.peg or 525370.3.3762_21.peg | -
succinyl-CoA:enzyme N6-(dihydrolipoyl)lysine S-succinyltransferase, irreversible | dihydrolipoamide + Succinyl-CoA => S-Succinyldihydrolipoamide + CoA | cytosol | - | 525370.3.3804_12_11.peg or 525370.3.3804_12_11.peg | -
Fumarase | Fumarate + H2O <=> L-malate | cytosol | 4.2.1.2 | 525370.3.3920_34.peg or 525370.3.3963_36.peg | -
(S)-Malate:FAD oxidoreductase, irreversible | FAD + L-malate => FADH2 + Oxaloacetate | cytosol | - | g.26854.CDS.64 | -
Malate Dehydrogenase | L-malate + NAD+ <=> H+ + NADH + Oxaloacetate | cytosol | 1.1.1.299, 1.1.1.37 | 525370.3.78_38.peg | -
ITP oxaloacetate carboxy lyase adding ITP phosphoenolpyruvate forming, irreversible | ITP(3-) + Oxaloacetate => CO2 + IDP(3-) + Phosphoenolpyruvate | cytosol | - | g.26854.CDS.763 | -
Oxaloacetate synthase, reversible | Citrate + CoA + H+ <=> Acetyl-CoA + H2O + Oxaloacetate | cytosol | 2.3.3.1, 2.3.3.3, 4.1.3.7 | 525370.3.1986.peg or 525370.3.1990.peg | -
succinate dehyrdogenase | FADH2 + Ubiquinone-8 <=> FAD + Ubiquinol-8 | cytosol | 1.3.99.1 | ((g.26854.CDS.3607 or g.26854.CDS.1060) and (g.26854.CDS.1162 or g.26854.CDS.3686)) or ((g.26854.CDS.3035)) or ((g.26854.CDS.3877)) | -

Genes: 525370.3.3804_12_11.peg, g.26854.CDS.4417, 525370.3.1870_22.peg, 525370.3.1871_23.peg, 525370.3.3920_34.peg, 525370.3.3963_36.peg, 525370.3.2997_7.peg, 525370.3.1465_41.peg, g.26854.CDS.64, 525370.3.78_38.peg, g.26854.CDS.763, 525370.3.1986.peg, 525370.3.1990.peg, g.26854.CDS.3035, g.26854.CDS.3877, g.26854.CDS.1060, g.26854.CDS.3607, g.26854.CDS.1162, g.26854.CDS.3686, g.26854.CDS.3180, g.26854.CDS.735, g.26854.CDS.4290, 525370.3.3007_33.peg, 525370.3.3008_29.peg, 525370.3.3761_20.peg, 525370.3.3762_21.peg